Cardiolipin Biosynthesis CL(i-12:0/a-25:0/i-12:0/i-14:0) (SMP0050853, PW051761)

Organism: Homo sapiens
Category: Disease

Description
Cardiolipin (CL) is an important component of the inner mitochondrial membrane where it constitutes about 20% of the total lipid composition. It is essential for the optimal function of numerous enzymes that are involved in mitochondrial energy metabolism. (Wikipedia) Cardiolipin biosynthesis occurs mainly in the mitochondria, but there also exists an alternative synthesis route for CDP-diacylglycerol that takes place in the endoplasmic reticulum. This second route may supplement this pathway. All membrane-localized enzymes are coloured dark green in the image. First, dihydroxyacetone phosphate (or glycerone phosphate) from glycolysis is used by the cytosolic enzyme glycerol-3-phosphate dehydrogenase [NAD(+)] to synthesize sn-glycerol 3-phosphate. Second, the mitochondrial outer membrane enzyme glycerol-3-phosphate acyltransferase esterifies an acyl-group to the sn-1 position of sn-glycerol 3-phosphate to form 1-acyl-sn-glycerol 3-phosphate (lysophosphatidic acid or LPA). Third, the enzyme 1-acyl-sn-glycerol-3-phosphate acyltransferase converts LPA into phosphatidic acid (PA or 1,2-diacyl-sn-glycerol 3-phosphate) by esterifying an acyl-group to the sn-2 position of the glycerol backbone. PA is then transferred to the inner mitochondrial membrane to continue cardiolipin synthesis. Fourth, magnesium-dependent phosphatidate cytidylyltransferase catalyzes the conversion of PA into CDP-diacylglycerol. Fifth, CDP-diacylglycerol--glycerol-3-phosphate 3-phosphatidyltransferase synthesizes phosphatidylglycerophosphate (PGP). Sixth, phosphatidylglycerophosphatase and protein-tyrosine phosphatase dephosphorylates PGP to form phosphatidylglycerol (PG). Last, cardiolipin synthase catalyzes the synthesis of cardiolipin by transferring a phosphatidyl group from a second CDP-diacylglycerol to PG. It requires a divalent metal cation cofactor. Newly synthesized cardiolipins undergo remodeling, a process carried out by the enzyme tafazzin. A mutated tafazzin gene disrupts this post-synthetic remodeling and causes Barth syndrome (BTHS), an X-linked human disease (PMID: 16973164). BTHS patients seem to lack acyl specificity and consequently, many potential cardiolipin species can exist (PMID: 16226238).

Proteins
Phosphatidate cytidylyltransferase 2 (CDS2, O95674); Cardiolipin synthase (CRLS1, Q9UJA2); CDP-diacylglycerol--glycerol-3-phosphate 3-phosphatidyltransferase, mitochondrial (PGS1, Q32NB8); Glycerol-3-phosphate acyltransferase 1, mitochondrial (GPAM, Q9HCL2); Glycerol-3-phosphate dehydrogenase [NAD(+)], cytoplasmic (GPD1, P21695); Phosphatidylglycerophosphatase and protein-tyrosine phosphatase 1 (PTPMT1, Q8WUK0); 1-acyl-sn-glycerol-3-phosphate acyltransferase epsilon (AGPAT5, Q9NUQ2)

Metabolites
Anteisopentacosanoyl-CoA; CDP-DG(i-12:0/a-25:0); CDP-DG(i-12:0/i-14:0); CL(i-12:0/a-25:0/i-12:0/i-14:0); Coenzyme A; Cytidine monophosphate; Cytidine triphosphate; Dihydroxyacetone phosphate; Glycerol 3-phosphate; Hydrogen Ion; Isododecanoyl-CoA; LPA(i-12:0/0:0); NAD; NADH; PA(i-12:0/a-25:0); PG(i-12:0/a-25:0); PGP(i-12:0/a-25:0); Phosphate; Pyrophosphate; Water

Reactions
1. NADH + Dihydroxyacetone phosphate + Hydrogen Ion => NAD + Glycerol 3-phosphate; catalyst: Glycerol-3-phosphate dehydrogenase [NAD(+)], cytoplasmic (GPD1)
2. Isododecanoyl-CoA + Glycerol 3-phosphate => Coenzyme A + LPA(i-12:0/0:0); catalyst: Glycerol-3-phosphate acyltransferase 1, mitochondrial (GPAM)
3. LPA(i-12:0/0:0) + Anteisopentacosanoyl-CoA => Coenzyme A + PA(i-12:0/a-25:0); catalyst: 1-acyl-sn-glycerol-3-phosphate acyltransferase epsilon (AGPAT5)
4. PA(i-12:0/a-25:0) + Cytidine triphosphate => CDP-DG(i-12:0/a-25:0) + Pyrophosphate; catalyst: Phosphatidate cytidylyltransferase 2 (CDS2); EC 2.7.7.41
5. CDP-DG(i-12:0/a-25:0) + Glycerol 3-phosphate => Cytidine monophosphate + PGP(i-12:0/a-25:0); catalyst: CDP-diacylglycerol--glycerol-3-phosphate 3-phosphatidyltransferase, mitochondrial (PGS1); EC 2.7.8.5
6. Water + PGP(i-12:0/a-25:0) => PG(i-12:0/a-25:0) + Phosphate; catalyst: Phosphatidylglycerophosphatase and protein-tyrosine phosphatase 1 (PTPMT1)
7. PG(i-12:0/a-25:0) + CDP-DG(i-12:0/i-14:0) => Cytidine monophosphate + CL(i-12:0/a-25:0/i-12:0/i-14:0); catalyst: Cardiolipin synthase (CRLS1)

Linked pathways
Glycolysis via Dihydroxyacetone phosphate

References
PMID 16678169, PMID 21173190, PMID 22409430, PMID 18238778, PMID 16460752, PMID 24549054, PMID 7772607, PMID 14702039, PMID 17974005